One subsystem of 790_or_mb1_mdr_rdr_dp_mb2_lib_bz_fix (JorgeAEP/JorgeEspejel_MasterThesis), a genome-scale metabolic model of an organism or community that the file does not name: 255 reactions and 284 genes (part 2 of 2).
The model file names no subsystems; reactions are grouped by the subsystem or pathway that their identifiers have in BiGG, VMH, KEGG or MetaCyc, so a group may be only a fragment of its pathway.

reaction | equation | compartment | EC | gene rule | PMID
Phosphatidate transport via ABC system (n-C14:0, periplasm) | ATP [cytosol] + H2O [cytosol] + 1,2-ditetradecanoyl-sn-glycerol 3-phosphate [cytosol] => ADP [cytosol] + H+ [cytosol] + 1,2-ditetradecanoyl-sn-glycerol 3-phosphate [periplasm] + Phosphate [cytosol] | several | - | COMOFD_00780 or COMOFD_01310 | -
Phosphatidate transport via ABC system (n-C14:1, periplasm) | ATP [cytosol] + H2O [cytosol] + 1,2-ditetradec-7-enoyl-sn-glycerol 3-phosphate [cytosol] => ADP [cytosol] + H+ [cytosol] + 1,2-ditetradec-7-enoyl-sn-glycerol 3-phosphate [periplasm] + Phosphate [cytosol] | several | - | COMOFD_00780 or COMOFD_01310 | -
Phosphatidate transport via ABC system (n-C16:0, periplasm) | ATP [cytosol] + H2O [cytosol] + 1,2-dihexadecanoyl-sn-glycerol 3-phosphate [cytosol] => ADP [cytosol] + H+ [cytosol] + 1,2-dihexadecanoyl-sn-glycerol 3-phosphate [periplasm] + Phosphate [cytosol] | several | - | COMOFD_00780 or COMOFD_01310 or COMOFD_06175 | -
Phosphatidate transport via ABC system (n-C16:1, periplasm) | ATP [cytosol] + H2O [cytosol] + 1,2-dihexadec-9-enoyl-sn-glycerol 3-phosphate [cytosol] => ADP [cytosol] + H+ [cytosol] + 1,2-dihexadec-9-enoyl-sn-glycerol 3-phosphate [periplasm] + Phosphate [cytosol] | several | - | COMOFD_00780 or COMOFD_01310 or COMOFD_06175 | -
Phosphatidate transport via ABC system (n-C18:0, periplasm) | ATP [cytosol] + H2O [cytosol] + 1,2-dioctadecanoyl-sn-glycerol 3-phosphate [cytosol] => ADP [cytosol] + H+ [cytosol] + 1,2-dioctadecanoyl-sn-glycerol 3-phosphate [periplasm] + Phosphate [cytosol] | several | - | COMOFD_00780 or COMOFD_01310 or COMOFD_06175 | -
Phosphatidate transport via ABC system (n-C18:1, periplasm) | ATP [cytosol] + H2O [cytosol] + 1,2-dioctadec-11-enoyl-sn-glycerol 3-phosphate [cytosol] => ADP [cytosol] + H+ [cytosol] + 1,2-dioctadec-11-enoyl-sn-glycerol 3-phosphate [periplasm] + Phosphate [cytosol] | several | - | COMOFD_00780 or COMOFD_01310 or COMOFD_06175 | -
Phenylacetic acid transport via sodium symport MSF | Sodium [periplasm] + Phenylacetic acid [periplasm] <=> Sodium [cytosol] + Phenylacetic acid [cytosol] | several | - | COMOFD_03633 | -
Phosphatidylethanolamine transport via ABC system (n-C16:0, periplasm) | ATP [cytosol] + H2O [cytosol] + Phosphatidylethanolamine (dihexadecanoyl, n-C16:0) [cytosol] => ADP [cytosol] + H+ [cytosol] + Phosphatidylethanolamine (dihexadecanoyl, n-C16:0) [periplasm] + Phosphate [cytosol] | several | - | COMOFD_00780 or COMOFD_01310 or COMOFD_06175 | -
Phosphatidylethanolamine transport via ABC system (n-C16:1, periplasm) | ATP [cytosol] + H2O [cytosol] + Phosphatidylethanolamine (dihexadec-9enoyl, n-C16:1) [cytosol] => ADP [cytosol] + H+ [cytosol] + Phosphatidylethanolamine (dihexadec-9enoyl, n-C16:1) [periplasm] + Phosphate [cytosol] | several | - | COMOFD_00780 or COMOFD_01310 or COMOFD_06175 | -
Phosphatidylethanolamine transport via ABC system (n-C18:0, periplasm) | ATP [cytosol] + H2O [cytosol] + Phosphatidylethanolamine (dioctadecanoyl, n-C18:0) [cytosol] => ADP [cytosol] + H+ [cytosol] + Phosphatidylethanolamine (dioctadecanoyl, n-C18:0) [periplasm] + Phosphate [cytosol] | several | - | COMOFD_00780 or COMOFD_01310 or COMOFD_06175 | -
Phosphatidylethanolamine transport via ABC system (n-C18:1, periplasm) | ATP [cytosol] + H2O [cytosol] + Phosphatidylethanolamine (dioctadec-11-enoyl, n-C18:1) [cytosol] => ADP [cytosol] + H+ [cytosol] + Phosphatidylethanolamine (dioctadec-11-enoyl, n-C18:1) [periplasm] + Phosphate [cytosol] | several | - | COMOFD_00780 or COMOFD_01310 or COMOFD_06175 | -
Phosphatidylglycerol transport via ABC system (n-C12:0, periplasm) | ATP [cytosol] + H2O [cytosol] + Phosphatidylglycerol (didodecanoyl, n-C12:0) [cytosol] => ADP [cytosol] + H+ [cytosol] + Phosphatidylglycerol (didodecanoyl, n-C12:0) [periplasm] + Phosphate [cytosol] | several | - | COMOFD_00780 or COMOFD_01310 or COMOFD_06175 | -
Phosphatidylglycerol transport via ABC system (n-C14:0, periplasm) | ATP [cytosol] + H2O [cytosol] + Phosphatidylglycerol (ditetradecanoyl, n-C14:0) [cytosol] => ADP [cytosol] + H+ [cytosol] + Phosphatidylglycerol (ditetradecanoyl, n-C14:0) [periplasm] + Phosphate [cytosol] | several | - | COMOFD_00780 or COMOFD_01310 or COMOFD_06175 | -
Phosphatidylglycerol transport via ABC system (n-C14:1, periplasm) | ATP [cytosol] + H2O [cytosol] + Phosphatidylglycerol (ditetradec-7-enoyl, n-C14:1) [cytosol] => ADP [cytosol] + H+ [cytosol] + Phosphatidylglycerol (ditetradec-7-enoyl, n-C14:1) [periplasm] + Phosphate [cytosol] | several | - | COMOFD_00780 or COMOFD_01310 or COMOFD_06175 | -
Phosphatidylglycerol transport via ABC system (n-C16:0, periplasm) | ATP [cytosol] + H2O [cytosol] + Phosphatidylglycerol (dihexadecanoyl, n-C16:0) [cytosol] => ADP [cytosol] + H+ [cytosol] + Phosphatidylglycerol (dihexadecanoyl, n-C16:0) [periplasm] + Phosphate [cytosol] | several | - | COMOFD_00780 or COMOFD_01310 or COMOFD_06175 | -
Phosphatidylglycerol transport via ABC system (n-C16:1, periplasm) | ATP [cytosol] + H2O [cytosol] + Phosphatidylglycerol (dihexadec-9-enoyl, n-C16:1) [cytosol] => ADP [cytosol] + H+ [cytosol] + Phosphatidylglycerol (dihexadec-9-enoyl, n-C16:1) [periplasm] + Phosphate [cytosol] | several | - | COMOFD_00780 or COMOFD_01310 or COMOFD_06175 | -
Phosphatidylglycerol transport via ABC system (n-C18:0, periplasm) | ATP [cytosol] + H2O [cytosol] + Phosphatidylglycerol (dioctadecanoyl, n-C18:0) [cytosol] => ADP [cytosol] + H+ [cytosol] + Phosphatidylglycerol (dioctadecanoyl, n-C18:0) [periplasm] + Phosphate [cytosol] | several | - | COMOFD_00780 or COMOFD_01310 or COMOFD_06175 | -
Phosphatidylglycerol transport via ABC system (n-C18:1, periplasm) | ATP [cytosol] + H2O [cytosol] + Phosphatidylglycerol (dioctadec-11-enoyl, n-C18:1) [cytosol] => ADP [cytosol] + H+ [cytosol] + Phosphatidylglycerol (dioctadec-11-enoyl, n-C18:1) [periplasm] + Phosphate [cytosol] | several | - | COMOFD_00780 or COMOFD_01310 or COMOFD_06175 | -
Phosphatidylglycerophosphate transport via ABC system (n-C12:0, periplasm) | ATP [cytosol] + H2O [cytosol] + Phosphatidylglycerophosphate (didodecanoyl, n-C12:0) [cytosol] => ADP [cytosol] + H+ [cytosol] + Phosphatidylglycerophosphate (didodecanoyl, n-C12:0) [periplasm] + Phosphate [cytosol] | several | - | COMOFD_00780 or COMOFD_01310 or COMOFD_06175 | -
Phosphatidylglycerophosphate transport via ABC system (n-C14:0, periplasm) | ATP [cytosol] + H2O [cytosol] + Phosphatidylglycerophosphate (ditetradecanoyl, n-C14:0) [cytosol] => ADP [cytosol] + H+ [cytosol] + Phosphatidylglycerophosphate (ditetradecanoyl, n-C14:0) [periplasm] + Phosphate [cytosol] | several | - | COMOFD_00780 or COMOFD_01310 or COMOFD_06175 | -
Phosphatidylglycerophosphate transport via ABC system (n-C14:1, periplasm) | ATP [cytosol] + H2O [cytosol] + Phosphatidylglycerophosphate (ditetradec-7-enoyl, n-C14:1) [cytosol] => ADP [cytosol] + H+ [cytosol] + Phosphatidylglycerophosphate (ditetradec-7-enoyl, n-C14:1) [periplasm] + Phosphate [cytosol] | several | - | COMOFD_00780 or COMOFD_01310 or COMOFD_06175 | -
Phosphatidylglycerophosphate transport via ABC system (n-C16:0, periplasm) | ATP [cytosol] + H2O [cytosol] + Phosphatidylglycerophosphate (dihexadecanoyl, n-C16:0) [cytosol] => ADP [cytosol] + H+ [cytosol] + Phosphatidylglycerophosphate (dihexadecanoyl, n-C16:0) [periplasm] + Phosphate [cytosol] | several | - | COMOFD_00780 or COMOFD_01310 or COMOFD_06175 | -
Phosphatidylglycerophosphate transport via ABC system (n-C16:1, periplasm) | ATP [cytosol] + H2O [cytosol] + Phosphatidylglycerophosphate (dihexadec-9-enoyl, n-C16:1) [cytosol] => ADP [cytosol] + H+ [cytosol] + Phosphatidylglycerophosphate (dihexadec-9-enoyl, n-C16:1) [periplasm] + Phosphate [cytosol] | several | - | COMOFD_00780 or COMOFD_01310 or COMOFD_06175 | -
Phosphatidylglycerophosphate transport via ABC system (n-C18:0, periplasm) | ATP [cytosol] + H2O [cytosol] + Phosphatidylglycerophosphate (dioctadecanoyl, n-C18:0) [cytosol] => ADP [cytosol] + H+ [cytosol] + Phosphatidylglycerophosphate (dioctadecanoyl, n-C18:0) [periplasm] + Phosphate [cytosol] | several | - | COMOFD_00780 or COMOFD_01310 or COMOFD_06175 | -
Phosphatidylglycerophosphate transport via ABC system (n-C18:1, periplasm) | ATP [cytosol] + H2O [cytosol] + Phosphatidylglycerophosphate (dioctadec-11-enoyl, n-C18:1) [cytosol] => ADP [cytosol] + H+ [cytosol] + Phosphatidylglycerophosphate (dioctadec-11-enoyl, n-C18:1) [periplasm] + Phosphate [cytosol] | several | - | COMOFD_00780 or COMOFD_01310 or COMOFD_06175 | -
Phosphate transport in via three Na+ symporter (periplasm) | 3 Sodium [periplasm] + Phosphate [periplasm] => 3 Sodium [cytosol] + Phosphate [cytosol] | several | - | COMOFD_05649 | -
Pantothenate sodium symporter (periplasm) | Sodium [periplasm] + (R)-Pantothenate [periplasm] => Sodium [cytosol] + (R)-Pantothenate [cytosol] | several | - | COMOFD_00843 | -
Na+/Propionate symporter (periplasm) | Sodium [periplasm] + Propionate (n-C3:0) [periplasm] => Sodium [cytosol] + Propionate (n-C3:0) [cytosol] | several | - | - | -
Propanol transport in via proton symport (periplasm) | H+ [periplasm] + 1-Propanol [periplasm] => H+ [cytosol] + 1-Propanol [cytosol] | several | - | - | -
L-Prolinylglycine (Pro-Gly) transport via ABC system (periplasm) | ATP [cytosol] + H2O [cytosol] + L-Prolinylglycine [periplasm] => ADP [cytosol] + H+ [cytosol] + Phosphate [cytosol] + L-Prolinylglycine [cytosol] | several | - | COMOFD_01947 or (COMOFD_01947 and COMOFD_01950) or (COMOFD_00130 and COMOFD_00131 and COMOFD_00132 and COMOFD_00133 and COMOFD_00134) or (COMOFD_00130 and COMOFD_00131 and COMOFD_00132 and COMOFD_00133 and COMOFD_00136) or (COMOFD_00130 and COMOFD_00131 and COMOFD_00132 and COMOFD_00133 and COMOFD_00137) | -
L-proline transport via ABC system (periplasm) | ATP [cytosol] + H2O [cytosol] + L-Proline [periplasm] => ADP [cytosol] + H+ [cytosol] + Phosphate [cytosol] + L-Proline [cytosol] | several | - | COMOFD_02279 or (COMOFD_01979 and COMOFD_03220) or (COMOFD_06046 and COMOFD_06047) or (COMOFD_00122 and COMOFD_00123 and COMOFD_00124) or (COMOFD_00122 and COMOFD_00124 and COMOFD_00125) or (COMOFD_06045 and COMOFD_06046 and COMOFD_06047) or (COMOFD_04482 and COMOFD_04483 and COMOFD_04484 and COMOFD_04485) | -
L-proline reversible transport via proton symport (periplasm) | H+ [periplasm] + L-Proline [periplasm] => H+ [cytosol] + L-Proline [cytosol] | several | - | COMOFD_00409 or COMOFD_02340 or COMOFD_02938 or COMOFD_05534 or COMOFD_06050 | -
Na+/Proline-L symporter (periplasm) | Sodium [periplasm] + L-Proline [periplasm] => Sodium [cytosol] + L-Proline [cytosol] | several | - | COMOFD_06148 | -
Putrescine transport via ABC system (periplasm) | ATP [cytosol] + H2O [cytosol] + Putrescine [periplasm] => ADP [cytosol] + H+ [cytosol] + Phosphate [cytosol] + Putrescine [cytosol] | several | 3.6.3.31 | COMOFD_04375 or (COMOFD_00440 and COMOFD_02124) or (COMOFD_00437 and COMOFD_00440 and COMOFD_02124) or (COMOFD_02122 and COMOFD_02123 and COMOFD_04375) or (COMOFD_02122 and COMOFD_02124 and COMOFD_03267) or (COMOFD_00437 and COMOFD_00438 and COMOFD_00440 and COMOFD_02124) or (COMOFD_01846 and COMOFD_02122 and COMOFD_02123 and COMOFD_02124) or (COMOFD_02122 and COMOFD_02123 and COMOFD_02124 and COMOFD_03267) or (COMOFD_02122 and COMOFD_02123 and COMOFD_02124 and COMOFD_03647) or (COMOFD_02254 and COMOFD_05255 and COMOFD_05256 and COMOFD_05257) or (COMOFD_02536 and COMOFD_05255 and COMOFD_05256 and COMOFD_05257) or (COMOFD_04978 and COMOFD_04979 and COMOFD_04980 and COMOFD_04981) or (COMOFD_05255 and COMOFD_05256 and COMOFD_05257 and COMOFD_05258) or (COMOFD_05255 and COMOFD_05256 and COMOFD_05257 and COMOFD_05259) or (COMOFD_05255 and COMOFD_05256 and COMOFD_05257 and COMOFD_05547) | -
Putrescine/ornithine antiporter (periplasm) | Ornithine [cytosol] + Putrescine [periplasm] <=> Ornithine [periplasm] + Putrescine [cytosol] | several | - | COMOFD_01755 | -
Arginine/ornithine antiporter (periplasm) | L-Arginine [periplasm] + Ornithine [cytosol] <=> L-Arginine [cytosol] + Ornithine [periplasm] | several | - | COMOFD_04294 or COMOFD_04295 | -
L-arginine transport out via proton antiport (cytoplasm to periplasm) | L-Arginine [cytosol] + H+ [periplasm] => L-Arginine [periplasm] + H+ [cytosol] | several | - | COMOFD_04396 | -
L-arginine transport via ABC system (periplasm) | L-Arginine [periplasm] + ATP [cytosol] + H2O [cytosol] => ADP [cytosol] + L-Arginine [cytosol] + H+ [cytosol] + Phosphate [cytosol] | several | 3.6.3.21 | COMOFD_01972 or (COMOFD_05313 and COMOFD_05314) or (COMOFD_00563 and COMOFD_01958 and COMOFD_01959) or (COMOFD_01957 and COMOFD_01958 and COMOFD_01959 and COMOFD_01960) or (COMOFD_04202 and COMOFD_04204 and COMOFD_04205 and COMOFD_04206) or (COMOFD_04482 and COMOFD_04483 and COMOFD_04484 and COMOFD_04485) | -
L lysine transport in via proton symport  periplasm | L-Arginine [periplasm] + H+ [periplasm] => L-Arginine [cytosol] + H+ [cytosol] | several | - | COMOFD_02265 | -
Ornithine transport via ABC system (periplasm) | ATP [cytosol] + H2O [cytosol] + Ornithine [periplasm] => ADP [cytosol] + H+ [cytosol] + Ornithine [cytosol] + Phosphate [cytosol] | several | 3.6.3.21 | (COMOFD_00563 and COMOFD_01958 and COMOFD_01959) or (COMOFD_01957 and COMOFD_01958 and COMOFD_01959 and COMOFD_01960) or (COMOFD_04202 and COMOFD_04204 and COMOFD_04205 and COMOFD_04206) or (COMOFD_05984 and COMOFD_05985 and COMOFD_05986 and COMOFD_05987) | -
Putrescine transport in via proton symport | H+ [periplasm] + Putrescine [periplasm] => H+ [cytosol] + Putrescine [cytosol] | several | - | COMOFD_00417 or COMOFD_00435 or COMOFD_01755 | -
Pyridoxamine import | Pyridoxamine [periplasm] => Pyridoxamine [cytosol] | several | - | - | -
Pyruvate transport via sodium symport | Sodium [periplasm] + Pyruvate [periplasm] => Sodium [cytosol] + Pyruvate [cytosol] | several | - | - | -
P methyltoluene passive diffusion | P-methyltoluene [periplasm] => P-methyltoluene [cytosol] | several | - | - | -
Quinateproton symport transport | H+ [periplasm] + Quinate [periplasm] => H+ [cytosol] + Quinate [cytosol] | several | - | COMOFD_02938 | -
R 3 Hydroxy acid transport diffusion C70   periplasm | 3 hydroxyheptanoic acid [periplasm] <=> 3 hydroxyheptanoic acid [cytosol] | several | - | - | -
R 3 Hydroxyphenyl acid transport diffusion C70   periplasm | 3 Hydroxy 7 phenylheptanoic acid [periplasm] <=> 3 Hydroxy 7 phenylheptanoic acid [cytosol] | several | - | - | -
D-ribose transport via ABC system (periplasm) | ATP [cytosol] + H2O [cytosol] + D-Ribose [periplasm] => ADP [cytosol] + H+ [cytosol] + Phosphate [cytosol] + D-Ribose [cytosol] | several | 3.6.3.17 | COMOFD_01489 or COMOFD_02843 or COMOFD_06376 or (COMOFD_02843 and COMOFD_06375) or (COMOFD_04245 and COMOFD_06376) or (COMOFD_01486 and COMOFD_01487 and COMOFD_01488 and COMOFD_01491) | -
Salmochelin S4 transport via ABC system periplasm | ATP [cytosol] + H2O [cytosol] + Salmochelin-S4 [cytosol] => ADP [cytosol] + H+ [cytosol] + Phosphate [cytosol] + Salmochelin-S4 [periplasm] | several | - | COMOFD_05740 | -
Sulfite transport via ABC system (periplasm) | ATP [cytosol] + H2O [cytosol] + Sulfite [periplasm] => ADP [cytosol] + H+ [cytosol] + Phosphate [cytosol] + Sulfite [cytosol] | several | - | COMOFD_04375 or (COMOFD_00984 and COMOFD_05820 and COMOFD_05821 and COMOFD_05822) or (COMOFD_05819 and COMOFD_05820 and COMOFD_05821 and COMOFD_05822) | -
Sulfoacetate transport via ABC system (periplasm) | ATP [cytosol] + H2O [cytosol] + Sulfoacetate [periplasm] => ADP [cytosol] + H+ [cytosol] + Phosphate [cytosol] + Sulfoacetate [cytosol] | several | - | (COMOFD_00696 and COMOFD_05829) or (COMOFD_04783 and COMOFD_05745) or (COMOFD_05266 and COMOFD_05267 and COMOFD_05269) or (COMOFD_05866 and COMOFD_05867 and COMOFD_05868) | -
Taurine transport via ABC system (periplasm) | ATP [cytosol] + H2O [cytosol] + Taurine [periplasm] => ADP [cytosol] + H+ [cytosol] + Phosphate [cytosol] + Taurine [cytosol] | several | 3.6.3.36 | (COMOFD_00696 and COMOFD_05275) or (COMOFD_04783 and COMOFD_05745) or (COMOFD_00696 and COMOFD_00697 and COMOFD_05275) or (COMOFD_05266 and COMOFD_05267 and COMOFD_05269) or (COMOFD_05866 and COMOFD_05867 and COMOFD_05868) | -
Thiocyanate transport via diffusion  periplasm to periplasm | Thiocyanate [periplasm] <=> Thiocyanate [cytosol] | several | - | none (spontaneous) | -
Thymine transport out via proton antiport  periplasm | H+ [periplasm] + Thymine [periplasm] => H+ [cytosol] + Thymine [cytosol] | several | - | COMOFD_02900 | -
Trinitrotoluene transport via diffusion  periplasm to cytosol  irreversible | 2 4 6 Trinitrotoluene [periplasm] => 2 4 6 Trinitrotoluene [cytosol] | several | - | - | -
Toluene transport via diffusion | Toluene [periplasm] => Toluene [cytosol] | several | - | - | -
Tetracycline transport | H+ [periplasm] + Tetracycline [periplasm] => H+ [cytosol] + Tetracycline [cytosol] | several | - | - | -
Uracil transport in via proton symport (periplasm) | H+ [periplasm] + Uracil [periplasm] => H+ [cytosol] + Uracil [cytosol] | several | - | COMOFD_01142 or COMOFD_01396 or COMOFD_02240 or COMOFD_04586 | -
Urea reversible transport via proton symport  2 H | 2 H+ [periplasm] + Urea [periplasm] => 2 H+ [cytosol] + Urea [cytosol] | several | - | COMOFD_00986 | -
Urea transport via facilitate diffusion (periplasm) | Urea [periplasm] <=> Urea [cytosol] | several | - | COMOFD_04442 | -
Vanillateproton symport transport | H+ [periplasm] + Vanillate [periplasm] => H+ [cytosol] + Vanillate [cytosol] | several | - | COMOFD_06111 | -
Xanthine transport in via proton symport (periplasm) | H+ [periplasm] + Xanthine [periplasm] => H+ [cytosol] + Xanthine [cytosol] | several | - | COMOFD_01142 or COMOFD_01396 or COMOFD_02240 or COMOFD_04586 | -
Xanthine reversible transport (periplasm) | Xanthine [periplasm] <=> Xanthine [cytosol] | several | - | - | -
Zinc transport out via antiport (periplasm) | H+ [periplasm] + Potassium [periplasm] + Zinc [cytosol] => H+ [cytosol] + Potassium [cytosol] + Zinc [periplasm] | several | - | COMOFD_01421 or COMOFD_02360 or COMOFD_05844 | -
4-hydroxybenzoate transport out via antiporter | 4-Hydroxybenzoate [cytosol] + H+ [periplasm] => 4-Hydroxybenzoate [periplasm] + H+ [cytosol] | several | - | COMOFD_05768 and COMOFD_05770 | -
UHBZ1t LPAREN pp RPAREN | 4-Hydroxybenzoate [periplasm] + H+ [periplasm] => 4-Hydroxybenzoate [cytosol] + H+ [cytosol] | several | - | COMOFD_00617 | -
L-alanine transport via ABC system (periplasm) | L-Alanine [periplasm] + ATP [cytosol] + H2O [cytosol] => ADP [cytosol] + L-Alanine [cytosol] + H+ [cytosol] + Phosphate [cytosol] | several | - | COMOFD_02279 or COMOFD_02280 or (COMOFD_00598 and COMOFD_00599 and COMOFD_00600 and COMOFD_00601 and COMOFD_00602) | -
L-alanine export via facilited diffusion | L-Alanine [cytosol] => L-Alanine [periplasm] | several | - | - | -
L-alanine transport in via sodium symport (periplasm) | L-Alanine [periplasm] + Sodium [periplasm] => L-Alanine [cytosol] + Sodium [cytosol] | several | - | COMOFD_05543 | -
Choline transport via ABC system (periplasm) | ATP [cytosol] + Choline [periplasm] + H2O [cytosol] => ADP [cytosol] + Choline [cytosol] + H+ [cytosol] + Phosphate [cytosol] | several | - | (COMOFD_00122 and COMOFD_00123 and COMOFD_00124) or (COMOFD_00122 and COMOFD_00124 and COMOFD_00125) or (COMOFD_05097 and COMOFD_05098 and COMOFD_05099) | -
Choline transport via proton antiport (periplasm) | Choline [cytosol] + H+ [periplasm] => Choline [periplasm] + H+ [cytosol] | several | - | COMOFD_06180 | -
Choline  sodium cotransport | Choline [periplasm] + Sodium [periplasm] => Choline [cytosol] + Sodium [cytosol] | several | - | COMOFD_05100 or COMOFD_05862 | -
Citrate transport out via proton antiport (periplasm) | Citrate [cytosol] + H+ [periplasm] => Citrate [periplasm] + H+ [cytosol] | several | - | - | -
Citrate transport via sodium symport  periplasm | Citrate [periplasm] + Sodium [periplasm] => Citrate [cytosol] + Sodium [cytosol] | several | - | COMOFD_00704 and COMOFD_00705 and COMOFD_00706 | -
Citrate proton symport periplasm | Citrate [periplasm] + H+ [periplasm] => Citrate [cytosol] + H+ [cytosol] | several | - | COMOFD_00643 or COMOFD_05647 | -
Citrate transport periplasm | Citrate [periplasm] => Citrate [cytosol] | several | - | COMOFD_01803 and COMOFD_01805 | -
D-carnitine transport via ABC system (periplasm) | ATP [cytosol] + D-Carnitine [periplasm] + H2O [cytosol] => ADP [cytosol] + D-Carnitine [cytosol] + H+ [cytosol] + Phosphate [cytosol] | several | - | (COMOFD_06046 and COMOFD_06047) or (COMOFD_06045 and COMOFD_06046 and COMOFD_06047) | -
L-carnitine/D-carnitine antiporter (periplasm) | D-Carnitine [cytosol] + L-Carnitine [periplasm] => D-Carnitine [periplasm] + L-Carnitine [cytosol] | several | - | - | -
D-carnitine outward transport (H+ antiport) | D-Carnitine [periplasm] + H+ [periplasm] => D-Carnitine [cytosol] + H+ [cytosol] | several | - | COMOFD_02938 or COMOFD_05534 | -
Chromate transport via ABC system (periplasm) | ATP [cytosol] + Chromate [periplasm] + H2O [cytosol] => ADP [cytosol] + Chromate [cytosol] + H+ [cytosol] + Phosphate [cytosol] | several | - | COMOFD_04375 or (COMOFD_00984 and COMOFD_05820 and COMOFD_05821 and COMOFD_05822) or (COMOFD_05819 and COMOFD_05820 and COMOFD_05821 and COMOFD_05822) | -
Chromate transport out via proton antiport (cytoplasm to periplasm) | Chromate [cytosol] + H+ [periplasm] => Chromate [periplasm] + H+ [cytosol] | several | - | COMOFD_02991 | -
L-cysteine export via ABC system (cytoplasm to periplasm) | ATP [cytosol] + L-Cysteine [cytosol] + H2O [cytosol] => ADP [cytosol] + L-Cysteine [periplasm] + H+ [cytosol] + Phosphate [cytosol] | several | 3.6.3.21 | COMOFD_05740 | -
L-cysteine uptake via ABC system (periplasm) | ATP [cytosol] + L-Cysteine [periplasm] + H2O [cytosol] => ADP [cytosol] + L-Cysteine [cytosol] + H+ [cytosol] + Phosphate [cytosol] | several | 3.6.3.21 | (COMOFD_01972 and COMOFD_05313 and COMOFD_05314) or (COMOFD_05857 and COMOFD_05858 and COMOFD_05859) | -
L-cysteine export via facilitated transport | L-Cysteine [cytosol] => L-Cysteine [periplasm] | several | - | COMOFD_00240 or COMOFD_02755 or COMOFD_03748 or COMOFD_05046 | -
Iron (II) transport via ABC system (GTP) (periplasm) | Fe2+ [periplasm] + GTP [cytosol] + H2O [cytosol] => Fe2+ [cytosol] + GDP [cytosol] + H+ [cytosol] + Phosphate [cytosol] | several | - | COMOFD_00349 or COMOFD_04607 | -
Iron(II) transport out via antiport (periplasm) | Fe2+ [cytosol] + H+ [periplasm] + Potassium [periplasm] => Fe2+ [periplasm] + H+ [cytosol] + Potassium [cytosol] | several | - | COMOFD_01421 or COMOFD_05844 | -
Formate transport via proton symport (uptake only, periplasm) | Formate [periplasm] + H+ [periplasm] => Formate [cytosol] + H+ [cytosol] | several | - | COMOFD_05132 | -
Oxalate:Formate antiporter (periplasm) | Formate [cytosol] + Oxalate [periplasm] <=> Formate [periplasm] + Oxalate [cytosol] | several | - | COMOFD_06005 | -
Glycine betaine transport via ABC system (periplasm) | ATP [cytosol] + Glycine betaine [periplasm] + H2O [cytosol] => ADP [cytosol] + Glycine betaine [cytosol] + H+ [cytosol] + Phosphate [cytosol] | several | - | (COMOFD_06046 and COMOFD_06047) or (COMOFD_00122 and COMOFD_00123 and COMOFD_00124) or (COMOFD_00122 and COMOFD_00124 and COMOFD_00125) or (COMOFD_01000 and COMOFD_05098 and COMOFD_05099) or (COMOFD_05097 and COMOFD_05098 and COMOFD_05099) | -
Glycine betaine transport via proton antiport (periplasm) | Glycine betaine [cytosol] + H+ [periplasm] => Glycine betaine [periplasm] + H+ [cytosol] | several | - | COMOFD_06180 | -
Glycine betaine transport via proton symport (periplasm) | Glycine betaine [periplasm] + H+ [periplasm] => Glycine betaine [cytosol] + H+ [cytosol] | several | - | COMOFD_02340 or COMOFD_02938 | -
Betaine transport  sodium symport | Glycine betaine [periplasm] + Sodium [periplasm] => Glycine betaine [cytosol] + Sodium [cytosol] | several | - | COMOFD_05100 or COMOFD_05862 | -
Glycine transport in via sodium symport (periplasm) | Glycine [periplasm] + Sodium [periplasm] => Glycine [cytosol] + Sodium [cytosol] | several | - | COMOFD_05543 | -
Glycine transport via facillitated diffusion | Glycine [cytosol] <=> Glycine [periplasm] | several | - | - | -
Glutathione export via ABC system (cytoplasm to periplasm) | ATP [cytosol] + Reduced glutathione [cytosol] + H2O [cytosol] => ADP [cytosol] + Reduced glutathione [periplasm] + H+ [cytosol] + Phosphate [cytosol] | several | - | COMOFD_05740 | -
Reduced glutathione via ABC system (periplasm) | ATP [cytosol] + Reduced glutathione [periplasm] + H2O [cytosol] => ADP [cytosol] + Reduced glutathione [cytosol] + H+ [cytosol] + Phosphate [cytosol] | several | - | (COMOFD_01946 and COMOFD_01950 and COMOFD_02273) or (COMOFD_01946 and COMOFD_01947 and COMOFD_01950 and COMOFD_02273) or (COMOFD_01947 and COMOFD_01950 and COMOFD_02273 and COMOFD_02275) | -
Lactose transport via proton aniport (periplasm) | H+ [periplasm] + Lactose [cytosol] => H+ [cytosol] + Lactose [periplasm] | several | - | COMOFD_00634 or COMOFD_02349 or COMOFD_03495 or COMOFD_04889 or COMOFD_05131 | -
Lactose transport via proton symport (periplasm) | H+ [periplasm] + Lactose [periplasm] => H+ [cytosol] + Lactose [cytosol] | several | - | - | -
L-lysine transport via ABC system (periplasm) | ATP [cytosol] + H2O [cytosol] + L-Lysine [periplasm] => ADP [cytosol] + H+ [cytosol] + L-Lysine [cytosol] + Phosphate [cytosol] | several | 3.6.3.21 | (COMOFD_01971 and COMOFD_03098) or (COMOFD_05313 and COMOFD_05314) or (COMOFD_00563 and COMOFD_01958 and COMOFD_01959) or (COMOFD_01957 and COMOFD_01958 and COMOFD_01959 and COMOFD_01960) or (COMOFD_04202 and COMOFD_04204 and COMOFD_04205 and COMOFD_04206) or (COMOFD_05984 and COMOFD_05985 and COMOFD_05986 and COMOFD_05987) | -
L-lysine transport out via proton antiport (cytoplasm to periplasm) | H+ [periplasm] + L-Lysine [cytosol] => H+ [cytosol] + L-Lysine [periplasm] | several | - | COMOFD_00419 or COMOFD_04396 | -
Melibiose transport in via symport (periplasm) | H+ [periplasm] + Melibiose [periplasm] => H+ [cytosol] + Melibiose [cytosol] | several | - | - | -
Melibiose transport in via antiport (periplasm) | H+ [periplasm] + Melibiose [cytosol] => H+ [cytosol] + Melibiose [periplasm] | several | - | COMOFD_00634 or COMOFD_02349 or COMOFD_03495 or COMOFD_04889 or COMOFD_05131 | -
Protoheme transport via ABC system  periplasm to cytosol | ATP [cytosol] + H2O [cytosol] + Protoheme [periplasm] => ADP [cytosol] + H+ [cytosol] + Protoheme [cytosol] + Phosphate [cytosol] | several | - | COMOFD_01760 and COMOFD_01761 and COMOFD_01762 and COMOFD_01763 | -
Protoheme transport via ABC system (periplasm) | ATP [cytosol] + H2O [cytosol] + Protoheme [cytosol] => ADP [cytosol] + H+ [cytosol] + Protoheme [periplasm] + Phosphate [cytosol] | several | 3.6.3.41 | COMOFD_00962 or (COMOFD_00958 and COMOFD_00959 and COMOFD_00960) | -
L-phenylalanine reversible transport via proton symport (periplasm) | H+ [periplasm] + L-Phenylalanine [periplasm] => H+ [cytosol] + L-Phenylalanine [cytosol] | several | - | COMOFD_00881 or COMOFD_00883 or COMOFD_01726 | -
L-phenylalanine transport out (periplasm) | L-Phenylalanine [cytosol] => L-Phenylalanine [periplasm] | several | - | COMOFD_01726 | -
L-serine reversible transport via proton symport (periplasm) | H+ [periplasm] + L-Serine [periplasm] => H+ [cytosol] + L-Serine [cytosol] | several | - | COMOFD_02890 | -
L-serine export via facilitated transport | L-Serine [cytosol] => L-Serine [periplasm] | several | - | COMOFD_05046 | -
L-serine via sodium symport (periplasm) | Sodium [periplasm] + L-Serine [periplasm] => Sodium [cytosol] + L-Serine [cytosol] | several | - | COMOFD_03496 | -
Spermidine transport via ABC system (periplasm) | ATP [cytosol] + H2O [cytosol] + Spermidine [periplasm] => ADP [cytosol] + H+ [cytosol] + Phosphate [cytosol] + Spermidine [cytosol] | several | 3.6.3.31 | (COMOFD_00440 and COMOFD_02124) or (COMOFD_00437 and COMOFD_00440 and COMOFD_02124) or (COMOFD_02122 and COMOFD_02123 and COMOFD_04375) or (COMOFD_00437 and COMOFD_00438 and COMOFD_00440 and COMOFD_02124) or (COMOFD_04978 and COMOFD_04979 and COMOFD_04980 and COMOFD_04981) | -
Spermidine transport out via proton antiport (periplasm) | H+ [periplasm] + Spermidine [cytosol] => H+ [cytosol] + Spermidine [periplasm] | several | - | COMOFD_01058 | -
L-threonine transport via ABC system (periplasm) | ATP [cytosol] + H2O [cytosol] + L-Threonine [periplasm] => ADP [cytosol] + H+ [cytosol] + Phosphate [cytosol] + L-Threonine [cytosol] | several | - | COMOFD_02280 or (COMOFD_00598 and COMOFD_00599 and COMOFD_00600 and COMOFD_00601 and COMOFD_00602) | -
L-threonine efflux transport via proton antiport (periplasm) | H+ [periplasm] + L-Threonine [cytosol] => H+ [cytosol] + L-Threonine [periplasm] | several | - | COMOFD_02088 or COMOFD_03740 or COMOFD_04566 | -
L-threonine  via sodium symport (periplasm) | Sodium [periplasm] + L-Threonine [periplasm] => Sodium [cytosol] + L-Threonine [cytosol] | several | - | COMOFD_03496 | -
L-tryptophan reversible transport via proton symport (periplasm) | H+ [periplasm] + L-Tryptophan [periplasm] => H+ [cytosol] + L-Tryptophan [cytosol] | several | - | COMOFD_00883 or COMOFD_01726 | -
L-tryptophan transport out (periplasm) | L-Tryptophan [cytosol] => L-Tryptophan [periplasm] | several | - | COMOFD_01726 | -
L-tyrosine reversible transport via proton symport (periplasm) | H+ [periplasm] + L-Tyrosine [periplasm] => H+ [cytosol] + L-Tyrosine [cytosol] | several | - | COMOFD_00881 or COMOFD_00883 or COMOFD_01726 | -
L-tyrosine transport out (periplasm) | L-Tyrosine [cytosol] => L-Tyrosine [periplasm] | several | - | COMOFD_01726 | -
L-valine transport via ABC system (periplasm) | ATP [cytosol] + H2O [cytosol] + L-Valine [periplasm] => ADP [cytosol] + H+ [cytosol] + Phosphate [cytosol] + L-Valine [cytosol] | several | - | COMOFD_02280 or (COMOFD_01630 and COMOFD_02279 and COMOFD_02280) or (COMOFD_04482 and COMOFD_04483 and COMOFD_04484 and COMOFD_04485) or (COMOFD_00598 and COMOFD_00599 and COMOFD_00600 and COMOFD_00601 and COMOFD_00602) or (COMOFD_06247 and COMOFD_06248 and COMOFD_06249 and COMOFD_06250 and COMOFD_06251) | -
L-valine transport out via proton antiport (periplasm) | H+ [periplasm] + L-Valine [cytosol] => H+ [cytosol] + L-Valine [periplasm] | several | - | COMOFD_01655 | -
L-valine reversible transport via proton symport (periplasm) | H+ [periplasm] + L-Valine [periplasm] => H+ [cytosol] + L-Valine [cytosol] | several | - | COMOFD_01013 or COMOFD_01655 | -

Subsystem: Transport, Inner Membrane